glutaryl-CoA degradation in Neurospora crassa OR74A
Subsystem of iJDZ836_nc12v7 (ModelSEED/ModelSEEDDatabase), a genome-scale metabolic model of Neurospora crassa OR74A. It holds 4 reactions and 7 genes.

- glutaryl-CoA + FAD + H+ → glutaconyl-CoA + FADH2 in the cytosol. GLUTARYL-COA-DEHYDROG-RXN, encoded by NCU02291.
- glutaconyl-CoA + H+ → CO2 + crotonyl-CoA in the cytosol. GLUTACONYL-COA-DECARBOXYLASE-RXN (EC 4.1.1.70), encoded by NCU02291.
- crotonyl-CoA + H2O → (R)-3-hydroxybutanoyl-CoA in the cytosol. 3-HYDROXBUTYRYL-COA-DEHYDRATASE-RXN (EC 4.2.1.55), encoded by fox-2 or NCU06448.
- (R)-3-hydroxybutanoyl-CoA + NAD+ → acetoacetyl-CoA + NADH + H+ in the cytosol. BHBDCLOS-RXN (EC 1.1.1.35), encoded by NCU09553 or NCU04393 or fox-2 or NCU16336 or NCU08058.